Histidine metabolism in Porphyromonas somerae DSM 23386
Subsystem of AGORA 1.03 Porphyromonas somerae DSM 23386, a genome-scale metabolic model of Porphyromonas somerae DSM 23386. It holds 4 reactions and 4 genes.

1. Histidase
   L-histidine => Ammonium + Urocanate  (cytosol)
   Genes: g.29662.CDS.118

2. Urocanase, EC 4.2.1.49
   H2O + Urocanate => 4-Imidazolone-5-propanoate  (cytosol)
   Genes: g.29662.CDS.507

3. Imidazolonepropionase, EC 3.5.2, 3.5.2.7
   4-Imidazolone-5-propanoate + H2O => N-Formimidoyl-L-glutamate + H+  (cytosol)
   Genes: g.29662.CDS.345

4. formimidoylglutamase, EC 3.5.3.8
   N-Formimidoyl-L-glutamate + H2O + H+ => Formamide + L-glutamate(1-)  (cytosol)
   Genes: g.29662.CDS.459

Genes: g.29662.CDS.459, g.29662.CDS.118, g.29662.CDS.345, g.29662.CDS.507